Starch and sucrose metabolism in Corynebacterium doosanense CAU 212 = DSM 45436
Subsystem of KBase model GCF_000767055.1, a genome-scale metabolic model of Corynebacterium doosanense CAU 212 = DSM 45436. It holds 7 reactions and 6 genes.
The model file names no subsystems; reactions are grouped by the subsystem or pathway that their identifiers have in BiGG, VMH, KEGG or MetaCyc, so a group may be only a fragment of its pathway.

- Maltose ⇌ TRHL in the cytosol. Maltose alpha-D-glucosylmutase (EC 5.4.99.16), encoded by CDOO_RS11750 and CDOO_RS10010.
- ATP + Glucose-1-phosphate ⇌ PPi + ADPglucose in the cytosol. ATP:alpha-D-glucose-1-phosphate adenylyltransferase (EC 2.7.7.27), encoded by CDOO_RS05465 and CDOO_RS11885.
- H2O + CELB → 2 beta-D-Glucose in the cytosol. cellobiose glucohydrolase (EC 3.2.1.21), encoded by CDOO_RS02990.
- Maltose + Amylotriose ⇌ D-Glucose + Maltotetraose in the cytosol. Amylomaltase (maltotriose) (EC 2.4.1.25, 2.4.1.8, 3.2.1.20), encoded by CDOO_RS09975.
- Maltose + Maltotetraose ⇌ D-Glucose + Maltopentaose in the cytosol. Amylomaltase (maltotetraose) (EC 2.4.1.25, 2.4.1.8, 3.2.1.20), encoded by CDOO_RS09975.
- Maltose + Maltopentaose ⇌ D-Glucose + Maltohexaose in the cytosol. Amylomaltase (maltopentaose) (EC 2.4.1.25, 2.4.1.8, 3.2.1.20), encoded by CDOO_RS09975.
- H2O + CELB → 2 D-Glucose in the cytosol. cellobiose glucohydrolase (EC 3.2.1.21, 3.2.1.74), encoded by CDOO_RS02990.

Genes: CDOO_RS09975, CDOO_RS11750, CDOO_RS10010, CDOO_RS05465, CDOO_RS11885, CDOO_RS02990